v1 (niazchebuet/mazie_CH): Phenylpropanoid biosynthesis (part 5 of 12)
Organism: Zea mays
126 reactions and 106 genes.
The model file names no subsystems; reactions are grouped by the subsystem or pathway that their identifiers have in BiGG, VMH, KEGG or MetaCyc, so a group may be only a fragment of its pathway.

reaction | equation | compartment | EC | gene rule | PMID
R02596[n]: Donor hydrogen-peroxide oxidoreductase | Coniferyl Alcohol -> Guaiacyl Lignin |  Mesophyll mitochondria | - | LOC100283382 or LOC100280824 or LOC100283382 or LOC100125639 or LOC100283382 or LOC100284887 or LOC100283382 or LOC103633187 or LOC100283382 or LOC103639570 or LOC100283382 or LOC100282124 or LOC100283382 or LOC100191217 or LOC100283382 or LOC100192761 or LOC100283382 or LOC103647239 or LOC100283382 or GRMZM2G115209 or LOC100283382 or AC205413.4_FG001 or LOC100283382 or AC230013.2_FG002 or LOC100283382 or LOC103635254 or LOC100283382 or LOC100192603 or LOC100283382 or LOC100279575 or LOC100283382 or LOC103638909 or LOC100283382 or LOC107548102 or LOC100283382 or LOC100191905 or LOC100283382 or LOC103635713 or LOC100283382 or LOC100282284 or LOC100283382 or LOC100382459 or LOC100283382 or LOC103633271 or LOC100283382 or LOC100273221 or LOC100283382 or LOC100285899 or LOC100283382 or LOC100281950 or LOC100283382 or LOC103628960 or LOC100283382 or AC197758.3_FG004 or LOC100283382 or AC211164.5_FG004 or LOC100283382 or LOC100216632 or LOC100283382 or LOC100272764 or LOC100283382 or LOC100384634 or LOC100283382 or LOC103642084 or LOC100283382 or LOC100280551 or LOC100280824 or LOC100125639 or LOC100280824 or LOC100284887 or LOC100280824 or LOC103633187 or LOC100280824 or LOC103639570 or LOC100280824 or LOC100282124 or LOC100280824 or LOC100191217 or LOC100280824 or LOC100192761 or LOC100280824 or LOC103647239 or LOC100280824 or GRMZM2G115209 or LOC100280824 or AC205413.4_FG001 or LOC100280824 or AC230013.2_FG002 or LOC100280824 or LOC103635254 or LOC100280824 or LOC100192603 or LOC100280824 or LOC100279575 or LOC100280824 or LOC103638909 or LOC100280824 or LOC107548102 or LOC100280824 or LOC100191905 or LOC100280824 or LOC103635713 or LOC100280824 or LOC100282284 or LOC100280824 or LOC100382459 or LOC100280824 or LOC103633271 or LOC100280824 or LOC100273221 or LOC100280824 or LOC100285899 or LOC100280824 or LOC100281950 or LOC100280824 or LOC103628960 or LOC100280824 or AC197758.3_FG004 or LOC100280824 or AC211164.5_FG004 or LOC100280824 or LOC100216632 or LOC100280824 or LOC100272764 or LOC100280824 or LOC100384634 or LOC100280824 or LOC103642084 or LOC100280824 or LOC100280551 or LOC100125639 or LOC100284887 or LOC100125639 or LOC103633187 or LOC100125639 or LOC103639570 or LOC100125639 or LOC100282124 or LOC100125639 or LOC100191217 or LOC100125639 or LOC100192761 or LOC100125639 or LOC103647239 or LOC100125639 or GRMZM2G115209 or LOC100125639 or AC205413.4_FG001 or LOC100125639 or AC230013.2_FG002 or LOC100125639 or LOC103635254 or LOC100125639 or LOC100192603 or LOC100125639 or LOC100279575 or LOC100125639 or LOC103638909 or LOC100125639 or LOC107548102 or LOC100125639 or LOC100191905 or LOC100125639 or LOC103635713 or LOC100125639 or LOC100282284 or LOC100125639 or LOC100382459 or LOC100125639 or LOC103633271 or LOC100125639 or LOC100273221 or LOC100125639 or LOC100285899 or LOC100125639 or LOC100281950 or LOC100125639 or LOC103628960 or LOC100125639 or AC197758.3_FG004 or LOC100125639 or AC211164.5_FG004 or LOC100125639 or LOC100216632 or LOC100125639 or LOC100272764 or LOC100125639 or LOC100384634 or LOC100125639 or LOC103642084 or LOC100125639 or LOC100280551 or LOC100284887 or LOC103633187 or LOC100284887 or LOC103639570 or LOC100284887 or LOC100282124 or LOC100284887 or LOC100191217 or LOC100284887 or LOC100192761 or LOC100284887 or LOC103647239 or LOC100284887 or GRMZM2G115209 or LOC100284887 or AC205413.4_FG001 or LOC100284887 or AC230013.2_FG002 or LOC100284887 or LOC103635254 or LOC100284887 or LOC100192603 or LOC100284887 or LOC100279575 or LOC100284887 or LOC103638909 or LOC100284887 or LOC107548102 or LOC100284887 or LOC100191905 or LOC100284887 or LOC103635713 or LOC100284887 or LOC100282284 or LOC100284887 or LOC100382459 or LOC100284887 or LOC103633271 or LOC100284887 or LOC100273221 or LOC100284887 or LOC100285899 or LOC100284887 or LOC100281950 or LOC100284887 or LOC103628960 or LOC100284887 or AC197758.3_FG004 or LOC100284887 or AC211164.5_FG004 or LOC100284887 or LOC100216632 or LOC100284887 or LOC100272764 or LOC100284887 or LOC100384634 or LOC100284887 or LOC103642084 or LOC100284887 or LOC100280551 or LOC103633187 or LOC103639570 or LOC103633187 or LOC100282124 or LOC103633187 or LOC100191217 or LOC103633187 or LOC100192761 or LOC103633187 or LOC103647239 or LOC103633187 or GRMZM2G115209 or LOC103633187 or AC205413.4_FG001 or LOC103633187 or AC230013.2_FG002 or LOC103633187 or LOC103635254 or LOC103633187 or LOC100192603 or LOC103633187 or LOC100279575 or LOC103633187 or LOC103638909 or LOC103633187 or LOC107548102 or LOC103633187 or LOC100191905 or LOC103633187 or LOC103635713 or LOC103633187 or LOC100282284 or LOC103633187 or LOC100382459 or LOC103633187 or LOC103633271 or LOC103633187 or LOC100273221 or LOC103633187 or LOC100285899 or LOC103633187 or LOC100281950 or LOC103633187 or LOC103628960 or LOC103633187 or AC197758.3_FG004 or LOC103633187 or AC211164.5_FG004 or LOC103633187 or LOC100216632 or LOC103633187 or LOC100272764 or LOC103633187 or LOC100384634 or LOC103633187 or LOC103642084 or LOC103633187 or LOC100280551 or LOC103639570 or LOC100282124 or LOC103639570 or LOC100191217 or LOC103639570 or LOC100192761 or LOC103639570 or LOC103647239 or LOC103639570 or GRMZM2G115209 or LOC103639570 or AC205413.4_FG001 or LOC103639570 or AC230013.2_FG002 or LOC103639570 or LOC103635254 or LOC103639570 or LOC100192603 or LOC103639570 or LOC100279575 or LOC103639570 or LOC103638909 or LOC103639570 or LOC107548102 or LOC103639570 or LOC100191905 or LOC103639570 or LOC103635713 or LOC103639570 or LOC100282284 or LOC103639570 or LOC100382459 or LOC103639570 or LOC103633271 or LOC103639570 or LOC100273221 or LOC103639570 or LOC100285899 or LOC103639570 or LOC100281950 or LOC103639570 or LOC103628960 or LOC103639570 or AC197758.3_FG004 or LOC103639570 or AC211164.5_FG004 or LOC103639570 or LOC100216632 or LOC103639570 or LOC100272764 or LOC103639570 or LOC100384634 or LOC103639570 or LOC103642084 or LOC103639570 or LOC100280551 or LOC100282124 or LOC100191217 or LOC100282124 or LOC100192761 or LOC100282124 or LOC103647239 or LOC100282124 or GRMZM2G115209 or LOC100282124 or AC205413.4_FG001 or LOC100282124 or AC230013.2_FG002 or LOC100282124 or LOC103635254 or LOC100282124 or LOC100192603 or LOC100282124 or LOC100279575 or LOC100282124 or LOC103638909 or LOC100282124 or LOC107548102 or LOC100282124 or LOC100191905 or LOC100282124 or LOC103635713 or LOC100282124 or LOC100282284 or LOC100282124 or LOC100382459 or LOC100282124 or LOC103633271 or LOC100282124 or LOC100273221 or LOC100282124 or LOC100285899 or LOC100282124 or LOC100281950 or LOC100282124 or LOC103628960 or LOC100282124 or AC197758.3_FG004 or LOC100282124 or AC211164.5_FG004 or LOC100282124 or LOC100216632 or LOC100282124 or LOC100272764 or LOC100282124 or LOC100384634 or LOC100282124 or LOC103642084 or LOC100282124 or LOC100280551 or LOC100191217 or LOC100192761 or LOC100191217 or LOC103647239 or LOC100191217 or GRMZM2G115209 or LOC100191217 or AC205413.4_FG001 or LOC100191217 or AC230013.2_FG002 or LOC100191217 or LOC103635254 or LOC100191217 or LOC100192603 or LOC100191217 or LOC100279575 or LOC100191217 or LOC103638909 or LOC100191217 or LOC107548102 or LOC100191217 or LOC100191905 or LOC100191217 or LOC103635713 or LOC100191217 or LOC100282284 or LOC100191217 or LOC100382459 or LOC100191217 or LOC103633271 or LOC100191217 or LOC100273221 or LOC100191217 or LOC100285899 or LOC100191217 or LOC100281950 or LOC100191217 or LOC103628960 or LOC100191217 or AC197758.3_FG004 or LOC100191217 or AC211164.5_FG004 or LOC100191217 or LOC100216632 or LOC100191217 or LOC100272764 or LOC100191217 or LOC100384634 or LOC100191217 or LOC103642084 or LOC100191217 or LOC100280551 or LOC100192761 or LOC103647239 or LOC100192761 or GRMZM2G115209 or LOC100192761 or AC205413.4_FG001 or LOC100192761 or AC230013.2_FG002 or LOC100192761 or LOC103635254 or LOC100192761 or LOC100192603 or LOC100192761 or LOC100279575 or LOC100192761 or LOC103638909 or LOC100192761 or LOC107548102 or LOC100192761 or LOC100191905 or LOC100192761 or LOC103635713 or LOC100192761 or LOC100282284 or LOC100192761 or LOC100382459 or LOC100192761 or LOC103633271 or LOC100192761 or LOC100273221 or LOC100192761 or LOC100285899 or LOC100192761 or LOC100281950 or LOC100192761 or LOC103628960 or LOC100192761 or AC197758.3_FG004 or LOC100192761 or AC211164.5_FG004 or LOC100192761 or LOC100216632 or LOC100192761 or LOC100272764 or LOC100192761 or LOC100384634 or LOC100192761 or LOC103642084 or LOC100192761 or LOC100280551 or LOC103647239 or GRMZM2G115209 or LOC103647239 or AC205413.4_FG001 or LOC103647239 or AC230013.2_FG002 or LOC103647239 or LOC103635254 or LOC103647239 or LOC100192603 or LOC103647239 or LOC100279575 or LOC103647239 or LOC103638909 or LOC103647239 or LOC107548102 or LOC103647239 or LOC100191905 or LOC103647239 or LOC103635713 or LOC103647239 or LOC100282284 or LOC103647239 or LOC100382459 or LOC103647239 or LOC103633271 or LOC103647239 or LOC100273221 or LOC103647239 or LOC100285899 or LOC103647239 or LOC100281950 or LOC103647239 or LOC103628960 or LOC103647239 or AC197758.3_FG004 or LOC103647239 or AC211164.5_FG004 or LOC103647239 or LOC100216632 or LOC103647239 or LOC100272764 or LOC103647239 or LOC100384634 or LOC103647239 or LOC103642084 or LOC103647239 or LOC100280551 or GRMZM2G115209 or AC205413.4_FG001 or GRMZM2G115209 or AC230013.2_FG002 or GRMZM2G115209 or LOC103635254 or GRMZM2G115209 or LOC100192603 or GRMZM2G115209 or LOC100279575 or GRMZM2G115209 or LOC103638909 or GRMZM2G115209 or LOC107548102 or GRMZM2G115209 or LOC100191905 or GRMZM2G115209 or LOC103635713 or GRMZM2G115209 or LOC100282284 or GRMZM2G115209 or LOC100382459 or GRMZM2G115209 or LOC103633271 or GRMZM2G115209 or LOC100273221 or GRMZM2G115209 or LOC100285899 or GRMZM2G115209 or LOC100281950 or GRMZM2G115209 or LOC103628960 or GRMZM2G115209 or AC197758.3_FG004 or GRMZM2G115209 or AC211164.5_FG004 or GRMZM2G115209 or LOC100216632 or GRMZM2G115209 or LOC100272764 or GRMZM2G115209 or LOC100384634 or GRMZM2G115209 or LOC103642084 or GRMZM2G115209 or LOC100280551 or AC205413.4_FG001 or AC230013.2_FG002 or AC205413.4_FG001 or LOC103635254 or AC205413.4_FG001 or LOC100192603 or AC205413.4_FG001 or LOC100279575 or AC205413.4_FG001 or LOC103638909 or AC205413.4_FG001 or LOC107548102 or AC205413.4_FG001 or LOC100191905 or AC205413.4_FG001 or LOC103635713 or AC205413.4_FG001 or LOC100282284 or AC205413.4_FG001 or LOC100382459 or AC205413.4_FG001 or LOC103633271 or AC205413.4_FG001 or LOC100273221 or AC205413.4_FG001 or LOC100285899 or AC205413.4_FG001 or LOC100281950 or AC205413.4_FG001 or LOC103628960 or AC205413.4_FG001 or AC197758.3_FG004 or AC205413.4_FG001 or AC211164.5_FG004 or AC205413.4_FG001 or LOC100216632 or AC205413.4_FG001 or LOC100272764 or AC205413.4_FG001 or LOC100384634 or AC205413.4_FG001 or LOC103642084 or AC205413.4_FG001 or LOC100280551 or AC230013.2_FG002 or LOC103635254 or AC230013.2_FG002 or LOC100192603 or AC230013.2_FG002 or LOC100279575 or AC230013.2_FG002 or LOC103638909 or AC230013.2_FG002 or LOC107548102 or AC230013.2_FG002 or LOC100191905 or AC230013.2_FG002 or LOC103635713 or AC230013.2_FG002 or LOC100282284 or AC230013.2_FG002 or LOC100382459 or AC230013.2_FG002 or LOC103633271 or AC230013.2_FG002 or LOC100273221 or AC230013.2_FG002 or LOC100285899 or AC230013.2_FG002 or LOC100281950 or AC230013.2_FG002 or LOC103628960 or AC230013.2_FG002 or AC197758.3_FG004 or AC230013.2_FG002 or AC211164.5_FG004 or AC230013.2_FG002 or LOC100216632 or AC230013.2_FG002 or LOC100272764 or AC230013.2_FG002 or LOC100384634 or AC230013.2_FG002 or LOC103642084 or AC230013.2_FG002 or LOC100280551 or LOC103635254 or LOC100192603 or LOC103635254 or LOC100279575 or LOC103635254 or LOC103638909 or LOC103635254 or LOC107548102 or LOC103635254 or LOC100191905 or LOC103635254 or LOC103635713 or LOC103635254 or LOC100282284 or LOC103635254 or LOC100382459 or LOC103635254 or LOC103633271 or LOC103635254 or LOC100273221 or LOC103635254 or LOC100285899 or LOC103635254 or LOC100281950 or LOC103635254 or LOC103628960 or LOC103635254 or AC197758.3_FG004 or LOC103635254 or AC211164.5_FG004 or LOC103635254 or LOC100216632 or LOC103635254 or LOC100272764 or LOC103635254 or LOC100384634 or LOC103635254 or LOC103642084 or LOC103635254 or LOC100280551 or LOC100192603 or LOC100279575 or LOC100192603 or LOC103638909 or LOC100192603 or LOC107548102 or LOC100192603 or LOC100191905 or LOC100192603 or LOC103635713 or LOC100192603 or LOC100282284 or LOC100192603 or LOC100382459 or LOC100192603 or LOC103633271 or LOC100192603 or LOC100273221 or LOC100192603 or LOC100285899 or LOC100192603 or LOC100281950 or LOC100192603 or LOC103628960 or LOC100192603 or AC197758.3_FG004 or LOC100192603 or AC211164.5_FG004 or LOC100192603 or LOC100216632 or LOC100192603 or LOC100272764 or LOC100192603 or LOC100384634 or LOC100192603 or LOC103642084 or LOC100192603 or LOC100280551 or LOC100279575 or LOC103638909 or LOC100279575 or LOC107548102 or LOC100279575 or LOC100191905 or LOC100279575 or LOC103635713 or LOC100279575 or LOC100282284 or LOC100279575 or LOC100382459 or LOC100279575 or LOC103633271 or LOC100279575 or LOC100273221 or LOC100279575 or LOC100285899 or LOC100279575 or LOC100281950 or LOC100279575 or LOC103628960 or LOC100279575 or AC197758.3_FG004 or LOC100279575 or AC211164.5_FG004 or LOC100279575 or LOC100216632 or LOC100279575 or LOC100272764 or LOC100279575 or LOC100384634 or LOC100279575 or LOC103642084 or LOC100279575 or LOC100280551 or LOC103638909 or LOC107548102 or LOC103638909 or LOC100191905 or LOC103638909 or LOC103635713 or LOC103638909 or LOC100282284 or LOC103638909 or LOC100382459 or LOC103638909 or LOC103633271 or LOC103638909 or LOC100273221 or LOC103638909 or LOC100285899 or LOC103638909 or LOC100281950 or LOC103638909 or LOC103628960 or LOC103638909 or AC197758.3_FG004 or LOC103638909 or AC211164.5_FG004 or LOC103638909 or LOC100216632 or LOC103638909 or LOC100272764 or LOC103638909 or LOC100384634 or LOC103638909 or LOC103642084 or LOC103638909 or LOC100280551 or LOC107548102 or LOC100191905 or LOC107548102 or LOC103635713 or LOC107548102 or LOC100282284 or LOC107548102 or LOC100382459 or LOC107548102 or LOC103633271 or LOC107548102 or LOC100273221 or LOC107548102 or LOC100285899 or LOC107548102 or LOC100281950 or LOC107548102 or LOC103628960 or LOC107548102 or AC197758.3_FG004 or LOC107548102 or AC211164.5_FG004 or LOC107548102 or LOC100216632 or LOC107548102 or LOC100272764 or LOC107548102 or LOC100384634 or LOC107548102 or LOC103642084 or LOC107548102 or LOC100280551 or LOC100191905 or LOC103635713 or LOC100191905 or LOC100282284 or LOC100191905 or LOC100382459 or LOC100191905 or LOC103633271 or LOC100191905 or LOC100273221 or LOC100191905 or LOC100285899 or LOC100191905 or LOC100281950 or LOC100191905 or LOC103628960 or LOC100191905 or AC197758.3_FG004 or LOC100191905 or AC211164.5_FG004 or LOC100191905 or LOC100216632 or LOC100191905 or LOC100272764 or LOC100191905 or LOC100384634 or LOC100191905 or LOC103642084 or LOC100191905 or LOC100280551 or LOC103635713 or LOC100282284 or LOC103635713 or LOC100382459 or LOC103635713 or LOC103633271 or LOC103635713 or LOC100273221 or LOC103635713 or LOC100285899 or LOC103635713 or LOC100281950 or LOC103635713 or LOC103628960 or LOC103635713 or AC197758.3_FG004 or LOC103635713 or AC211164.5_FG004 or LOC103635713 or LOC100216632 or LOC103635713 or LOC100272764 or LOC103635713 or LOC100384634 or LOC103635713 or LOC103642084 or LOC103635713 or LOC100280551 or LOC100282284 or LOC100382459 or LOC100282284 or LOC103633271 or LOC100282284 or LOC100273221 or LOC100282284 or LOC100285899 or LOC100282284 or LOC100281950 or LOC100282284 or LOC103628960 or LOC100282284 or AC197758.3_FG004 or LOC100282284 or AC211164.5_FG004 or LOC100282284 or LOC100216632 or LOC100282284 or LOC100272764 or LOC100282284 or LOC100384634 or LOC100282284 or LOC103642084 or LOC100282284 or LOC100280551 or LOC100382459 or LOC103633271 or LOC100382459 or LOC100273221 or LOC100382459 or LOC100285899 or LOC100382459 or LOC100281950 or LOC100382459 or LOC103628960 or LOC100382459 or AC197758.3_FG004 or LOC100382459 or AC211164.5_FG004 or LOC100382459 or LOC100216632 or LOC100382459 or LOC100272764 or LOC100382459 or LOC100384634 or LOC100382459 or LOC103642084 or LOC100382459 or LOC100280551 or LOC103633271 or LOC100273221 or LOC103633271 or LOC100285899 or LOC103633271 or LOC100281950 or LOC103633271 or LOC103628960 or LOC103633271 or AC197758.3_FG004 or LOC103633271 or AC211164.5_FG004 or LOC103633271 or LOC100216632 or LOC103633271 or LOC100272764 or LOC103633271 or LOC100384634 or LOC103633271 or LOC103642084 or LOC103633271 or LOC100280551 or LOC100273221 or LOC100285899 or LOC100273221 or LOC100281950 or LOC100273221 or LOC103628960 or LOC100273221 or AC197758.3_FG004 or LOC100273221 or AC211164.5_FG004 or LOC100273221 or LOC100216632 or LOC100273221 or LOC100272764 or LOC100273221 or LOC100384634 or LOC100273221 or LOC103642084 or LOC100273221 or LOC100280551 or LOC100285899 or LOC100281950 or LOC100285899 or LOC103628960 or LOC100285899 or AC197758.3_FG004 or LOC100285899 or AC211164.5_FG004 or LOC100285899 or LOC100216632 or LOC100285899 or LOC100272764 or LOC100285899 or LOC100384634 or LOC100285899 or LOC103642084 or LOC100285899 or LOC100280551 or LOC100281950 or LOC103628960 or LOC100281950 or AC197758.3_FG004 or LOC100281950 or AC211164.5_FG004 or LOC100281950 or LOC100216632 or LOC100281950 or LOC100272764 or LOC100281950 or LOC100384634 or LOC100281950 or LOC103642084 or LOC100281950 or LOC100280551 or LOC103628960 or AC197758.3_FG004 or LOC103628960 or AC211164.5_FG004 or LOC103628960 or LOC100216632 or LOC103628960 or LOC100272764 or LOC103628960 or LOC100384634 or LOC103628960 or LOC103642084 or LOC103628960 or LOC100280551 or AC197758.3_FG004 or AC211164.5_FG004 or AC197758.3_FG004 or LOC100216632 or AC197758.3_FG004 or LOC100272764 or AC197758.3_FG004 or LOC100384634 or AC197758.3_FG004 or LOC103642084 or AC197758.3_FG004 or LOC100280551 or AC211164.5_FG004 or LOC100216632 or AC211164.5_FG004 or LOC100272764 or AC211164.5_FG004 or LOC100384634 or AC211164.5_FG004 or LOC103642084 or AC211164.5_FG004 or LOC100280551 or LOC100216632 or LOC100272764 or LOC100216632 or LOC100384634 or LOC100216632 or LOC103642084 or LOC100216632 or LOC100280551 or LOC100272764 or LOC100384634 or LOC100272764 or LOC103642084 or LOC100272764 or LOC100280551 or LOC100384634 or LOC103642084 or LOC100384634 or LOC100280551 or LOC103642084 or LOC100280551 | -
R02596[q]: Donor hydrogen-peroxide oxidoreductase | Coniferyl Alcohol -> Guaiacyl Lignin |  Mesophyll plastid | - | LOC100283382 or LOC100280824 or LOC100283382 or LOC100125639 or LOC100283382 or LOC100284887 or LOC100283382 or LOC103633187 or LOC100283382 or LOC103639570 or LOC100283382 or LOC100282124 or LOC100283382 or LOC100191217 or LOC100283382 or LOC100192761 or LOC100283382 or LOC103647239 or LOC100283382 or GRMZM2G115209 or LOC100283382 or AC205413.4_FG001 or LOC100283382 or AC230013.2_FG002 or LOC100283382 or LOC103635254 or LOC100283382 or LOC100192603 or LOC100283382 or LOC100279575 or LOC100283382 or LOC103638909 or LOC100283382 or LOC107548102 or LOC100283382 or LOC100191905 or LOC100283382 or LOC103635713 or LOC100283382 or LOC100282284 or LOC100283382 or LOC100382459 or LOC100283382 or LOC103633271 or LOC100283382 or LOC100273221 or LOC100283382 or LOC100285899 or LOC100283382 or LOC100281950 or LOC100283382 or LOC103628960 or LOC100283382 or AC197758.3_FG004 or LOC100283382 or AC211164.5_FG004 or LOC100283382 or LOC100216632 or LOC100283382 or LOC100272764 or LOC100283382 or LOC100384634 or LOC100283382 or LOC103642084 or LOC100283382 or LOC100280551 or LOC100280824 or LOC100125639 or LOC100280824 or LOC100284887 or LOC100280824 or LOC103633187 or LOC100280824 or LOC103639570 or LOC100280824 or LOC100282124 or LOC100280824 or LOC100191217 or LOC100280824 or LOC100192761 or LOC100280824 or LOC103647239 or LOC100280824 or GRMZM2G115209 or LOC100280824 or AC205413.4_FG001 or LOC100280824 or AC230013.2_FG002 or LOC100280824 or LOC103635254 or LOC100280824 or LOC100192603 or LOC100280824 or LOC100279575 or LOC100280824 or LOC103638909 or LOC100280824 or LOC107548102 or LOC100280824 or LOC100191905 or LOC100280824 or LOC103635713 or LOC100280824 or LOC100282284 or LOC100280824 or LOC100382459 or LOC100280824 or LOC103633271 or LOC100280824 or LOC100273221 or LOC100280824 or LOC100285899 or LOC100280824 or LOC100281950 or LOC100280824 or LOC103628960 or LOC100280824 or AC197758.3_FG004 or LOC100280824 or AC211164.5_FG004 or LOC100280824 or LOC100216632 or LOC100280824 or LOC100272764 or LOC100280824 or LOC100384634 or LOC100280824 or LOC103642084 or LOC100280824 or LOC100280551 or LOC100125639 or LOC100284887 or LOC100125639 or LOC103633187 or LOC100125639 or LOC103639570 or LOC100125639 or LOC100282124 or LOC100125639 or LOC100191217 or LOC100125639 or LOC100192761 or LOC100125639 or LOC103647239 or LOC100125639 or GRMZM2G115209 or LOC100125639 or AC205413.4_FG001 or LOC100125639 or AC230013.2_FG002 or LOC100125639 or LOC103635254 or LOC100125639 or LOC100192603 or LOC100125639 or LOC100279575 or LOC100125639 or LOC103638909 or LOC100125639 or LOC107548102 or LOC100125639 or LOC100191905 or LOC100125639 or LOC103635713 or LOC100125639 or LOC100282284 or LOC100125639 or LOC100382459 or LOC100125639 or LOC103633271 or LOC100125639 or LOC100273221 or LOC100125639 or LOC100285899 or LOC100125639 or LOC100281950 or LOC100125639 or LOC103628960 or LOC100125639 or AC197758.3_FG004 or LOC100125639 or AC211164.5_FG004 or LOC100125639 or LOC100216632 or LOC100125639 or LOC100272764 or LOC100125639 or LOC100384634 or LOC100125639 or LOC103642084 or LOC100125639 or LOC100280551 or LOC100284887 or LOC103633187 or LOC100284887 or LOC103639570 or LOC100284887 or LOC100282124 or LOC100284887 or LOC100191217 or LOC100284887 or LOC100192761 or LOC100284887 or LOC103647239 or LOC100284887 or GRMZM2G115209 or LOC100284887 or AC205413.4_FG001 or LOC100284887 or AC230013.2_FG002 or LOC100284887 or LOC103635254 or LOC100284887 or LOC100192603 or LOC100284887 or LOC100279575 or LOC100284887 or LOC103638909 or LOC100284887 or LOC107548102 or LOC100284887 or LOC100191905 or LOC100284887 or LOC103635713 or LOC100284887 or LOC100282284 or LOC100284887 or LOC100382459 or LOC100284887 or LOC103633271 or LOC100284887 or LOC100273221 or LOC100284887 or LOC100285899 or LOC100284887 or LOC100281950 or LOC100284887 or LOC103628960 or LOC100284887 or AC197758.3_FG004 or LOC100284887 or AC211164.5_FG004 or LOC100284887 or LOC100216632 or LOC100284887 or LOC100272764 or LOC100284887 or LOC100384634 or LOC100284887 or LOC103642084 or LOC100284887 or LOC100280551 or LOC103633187 or LOC103639570 or LOC103633187 or LOC100282124 or LOC103633187 or LOC100191217 or LOC103633187 or LOC100192761 or LOC103633187 or LOC103647239 or LOC103633187 or GRMZM2G115209 or LOC103633187 or AC205413.4_FG001 or LOC103633187 or AC230013.2_FG002 or LOC103633187 or LOC103635254 or LOC103633187 or LOC100192603 or LOC103633187 or LOC100279575 or LOC103633187 or LOC103638909 or LOC103633187 or LOC107548102 or LOC103633187 or LOC100191905 or LOC103633187 or LOC103635713 or LOC103633187 or LOC100282284 or LOC103633187 or LOC100382459 or LOC103633187 or LOC103633271 or LOC103633187 or LOC100273221 or LOC103633187 or LOC100285899 or LOC103633187 or LOC100281950 or LOC103633187 or LOC103628960 or LOC103633187 or AC197758.3_FG004 or LOC103633187 or AC211164.5_FG004 or LOC103633187 or LOC100216632 or LOC103633187 or LOC100272764 or LOC103633187 or LOC100384634 or LOC103633187 or LOC103642084 or LOC103633187 or LOC100280551 or LOC103639570 or LOC100282124 or LOC103639570 or LOC100191217 or LOC103639570 or LOC100192761 or LOC103639570 or LOC103647239 or LOC103639570 or GRMZM2G115209 or LOC103639570 or AC205413.4_FG001 or LOC103639570 or AC230013.2_FG002 or LOC103639570 or LOC103635254 or LOC103639570 or LOC100192603 or LOC103639570 or LOC100279575 or LOC103639570 or LOC103638909 or LOC103639570 or LOC107548102 or LOC103639570 or LOC100191905 or LOC103639570 or LOC103635713 or LOC103639570 or LOC100282284 or LOC103639570 or LOC100382459 or LOC103639570 or LOC103633271 or LOC103639570 or LOC100273221 or LOC103639570 or LOC100285899 or LOC103639570 or LOC100281950 or LOC103639570 or LOC103628960 or LOC103639570 or AC197758.3_FG004 or LOC103639570 or AC211164.5_FG004 or LOC103639570 or LOC100216632 or LOC103639570 or LOC100272764 or LOC103639570 or LOC100384634 or LOC103639570 or LOC103642084 or LOC103639570 or LOC100280551 or LOC100282124 or LOC100191217 or LOC100282124 or LOC100192761 or LOC100282124 or LOC103647239 or LOC100282124 or GRMZM2G115209 or LOC100282124 or AC205413.4_FG001 or LOC100282124 or AC230013.2_FG002 or LOC100282124 or LOC103635254 or LOC100282124 or LOC100192603 or LOC100282124 or LOC100279575 or LOC100282124 or LOC103638909 or LOC100282124 or LOC107548102 or LOC100282124 or LOC100191905 or LOC100282124 or LOC103635713 or LOC100282124 or LOC100282284 or LOC100282124 or LOC100382459 or LOC100282124 or LOC103633271 or LOC100282124 or LOC100273221 or LOC100282124 or LOC100285899 or LOC100282124 or LOC100281950 or LOC100282124 or LOC103628960 or LOC100282124 or AC197758.3_FG004 or LOC100282124 or AC211164.5_FG004 or LOC100282124 or LOC100216632 or LOC100282124 or LOC100272764 or LOC100282124 or LOC100384634 or LOC100282124 or LOC103642084 or LOC100282124 or LOC100280551 or LOC100191217 or LOC100192761 or LOC100191217 or LOC103647239 or LOC100191217 or GRMZM2G115209 or LOC100191217 or AC205413.4_FG001 or LOC100191217 or AC230013.2_FG002 or LOC100191217 or LOC103635254 or LOC100191217 or LOC100192603 or LOC100191217 or LOC100279575 or LOC100191217 or LOC103638909 or LOC100191217 or LOC107548102 or LOC100191217 or LOC100191905 or LOC100191217 or LOC103635713 or LOC100191217 or LOC100282284 or LOC100191217 or LOC100382459 or LOC100191217 or LOC103633271 or LOC100191217 or LOC100273221 or LOC100191217 or LOC100285899 or LOC100191217 or LOC100281950 or LOC100191217 or LOC103628960 or LOC100191217 or AC197758.3_FG004 or LOC100191217 or AC211164.5_FG004 or LOC100191217 or LOC100216632 or LOC100191217 or LOC100272764 or LOC100191217 or LOC100384634 or LOC100191217 or LOC103642084 or LOC100191217 or LOC100280551 or LOC100192761 or LOC103647239 or LOC100192761 or GRMZM2G115209 or LOC100192761 or AC205413.4_FG001 or LOC100192761 or AC230013.2_FG002 or LOC100192761 or LOC103635254 or LOC100192761 or LOC100192603 or LOC100192761 or LOC100279575 or LOC100192761 or LOC103638909 or LOC100192761 or LOC107548102 or LOC100192761 or LOC100191905 or LOC100192761 or LOC103635713 or LOC100192761 or LOC100282284 or LOC100192761 or LOC100382459 or LOC100192761 or LOC103633271 or LOC100192761 or LOC100273221 or LOC100192761 or LOC100285899 or LOC100192761 or LOC100281950 or LOC100192761 or LOC103628960 or LOC100192761 or AC197758.3_FG004 or LOC100192761 or AC211164.5_FG004 or LOC100192761 or LOC100216632 or LOC100192761 or LOC100272764 or LOC100192761 or LOC100384634 or LOC100192761 or LOC103642084 or LOC100192761 or LOC100280551 or LOC103647239 or GRMZM2G115209 or LOC103647239 or AC205413.4_FG001 or LOC103647239 or AC230013.2_FG002 or LOC103647239 or LOC103635254 or LOC103647239 or LOC100192603 or LOC103647239 or LOC100279575 or LOC103647239 or LOC103638909 or LOC103647239 or LOC107548102 or LOC103647239 or LOC100191905 or LOC103647239 or LOC103635713 or LOC103647239 or LOC100282284 or LOC103647239 or LOC100382459 or LOC103647239 or LOC103633271 or LOC103647239 or LOC100273221 or LOC103647239 or LOC100285899 or LOC103647239 or LOC100281950 or LOC103647239 or LOC103628960 or LOC103647239 or AC197758.3_FG004 or LOC103647239 or AC211164.5_FG004 or LOC103647239 or LOC100216632 or LOC103647239 or LOC100272764 or LOC103647239 or LOC100384634 or LOC103647239 or LOC103642084 or LOC103647239 or LOC100280551 or GRMZM2G115209 or AC205413.4_FG001 or GRMZM2G115209 or AC230013.2_FG002 or GRMZM2G115209 or LOC103635254 or GRMZM2G115209 or LOC100192603 or GRMZM2G115209 or LOC100279575 or GRMZM2G115209 or LOC103638909 or GRMZM2G115209 or LOC107548102 or GRMZM2G115209 or LOC100191905 or GRMZM2G115209 or LOC103635713 or GRMZM2G115209 or LOC100282284 or GRMZM2G115209 or LOC100382459 or GRMZM2G115209 or LOC103633271 or GRMZM2G115209 or LOC100273221 or GRMZM2G115209 or LOC100285899 or GRMZM2G115209 or LOC100281950 or GRMZM2G115209 or LOC103628960 or GRMZM2G115209 or AC197758.3_FG004 or GRMZM2G115209 or AC211164.5_FG004 or GRMZM2G115209 or LOC100216632 or GRMZM2G115209 or LOC100272764 or GRMZM2G115209 or LOC100384634 or GRMZM2G115209 or LOC103642084 or GRMZM2G115209 or LOC100280551 or AC205413.4_FG001 or AC230013.2_FG002 or AC205413.4_FG001 or LOC103635254 or AC205413.4_FG001 or LOC100192603 or AC205413.4_FG001 or LOC100279575 or AC205413.4_FG001 or LOC103638909 or AC205413.4_FG001 or LOC107548102 or AC205413.4_FG001 or LOC100191905 or AC205413.4_FG001 or LOC103635713 or AC205413.4_FG001 or LOC100282284 or AC205413.4_FG001 or LOC100382459 or AC205413.4_FG001 or LOC103633271 or AC205413.4_FG001 or LOC100273221 or AC205413.4_FG001 or LOC100285899 or AC205413.4_FG001 or LOC100281950 or AC205413.4_FG001 or LOC103628960 or AC205413.4_FG001 or AC197758.3_FG004 or AC205413.4_FG001 or AC211164.5_FG004 or AC205413.4_FG001 or LOC100216632 or AC205413.4_FG001 or LOC100272764 or AC205413.4_FG001 or LOC100384634 or AC205413.4_FG001 or LOC103642084 or AC205413.4_FG001 or LOC100280551 or AC230013.2_FG002 or LOC103635254 or AC230013.2_FG002 or LOC100192603 or AC230013.2_FG002 or LOC100279575 or AC230013.2_FG002 or LOC103638909 or AC230013.2_FG002 or LOC107548102 or AC230013.2_FG002 or LOC100191905 or AC230013.2_FG002 or LOC103635713 or AC230013.2_FG002 or LOC100282284 or AC230013.2_FG002 or LOC100382459 or AC230013.2_FG002 or LOC103633271 or AC230013.2_FG002 or LOC100273221 or AC230013.2_FG002 or LOC100285899 or AC230013.2_FG002 or LOC100281950 or AC230013.2_FG002 or LOC103628960 or AC230013.2_FG002 or AC197758.3_FG004 or AC230013.2_FG002 or AC211164.5_FG004 or AC230013.2_FG002 or LOC100216632 or AC230013.2_FG002 or LOC100272764 or AC230013.2_FG002 or LOC100384634 or AC230013.2_FG002 or LOC103642084 or AC230013.2_FG002 or LOC100280551 or LOC103635254 or LOC100192603 or LOC103635254 or LOC100279575 or LOC103635254 or LOC103638909 or LOC103635254 or LOC107548102 or LOC103635254 or LOC100191905 or LOC103635254 or LOC103635713 or LOC103635254 or LOC100282284 or LOC103635254 or LOC100382459 or LOC103635254 or LOC103633271 or LOC103635254 or LOC100273221 or LOC103635254 or LOC100285899 or LOC103635254 or LOC100281950 or LOC103635254 or LOC103628960 or LOC103635254 or AC197758.3_FG004 or LOC103635254 or AC211164.5_FG004 or LOC103635254 or LOC100216632 or LOC103635254 or LOC100272764 or LOC103635254 or LOC100384634 or LOC103635254 or LOC103642084 or LOC103635254 or LOC100280551 or LOC100192603 or LOC100279575 or LOC100192603 or LOC103638909 or LOC100192603 or LOC107548102 or LOC100192603 or LOC100191905 or LOC100192603 or LOC103635713 or LOC100192603 or LOC100282284 or LOC100192603 or LOC100382459 or LOC100192603 or LOC103633271 or LOC100192603 or LOC100273221 or LOC100192603 or LOC100285899 or LOC100192603 or LOC100281950 or LOC100192603 or LOC103628960 or LOC100192603 or AC197758.3_FG004 or LOC100192603 or AC211164.5_FG004 or LOC100192603 or LOC100216632 or LOC100192603 or LOC100272764 or LOC100192603 or LOC100384634 or LOC100192603 or LOC103642084 or LOC100192603 or LOC100280551 or LOC100279575 or LOC103638909 or LOC100279575 or LOC107548102 or LOC100279575 or LOC100191905 or LOC100279575 or LOC103635713 or LOC100279575 or LOC100282284 or LOC100279575 or LOC100382459 or LOC100279575 or LOC103633271 or LOC100279575 or LOC100273221 or LOC100279575 or LOC100285899 or LOC100279575 or LOC100281950 or LOC100279575 or LOC103628960 or LOC100279575 or AC197758.3_FG004 or LOC100279575 or AC211164.5_FG004 or LOC100279575 or LOC100216632 or LOC100279575 or LOC100272764 or LOC100279575 or LOC100384634 or LOC100279575 or LOC103642084 or LOC100279575 or LOC100280551 or LOC103638909 or LOC107548102 or LOC103638909 or LOC100191905 or LOC103638909 or LOC103635713 or LOC103638909 or LOC100282284 or LOC103638909 or LOC100382459 or LOC103638909 or LOC103633271 or LOC103638909 or LOC100273221 or LOC103638909 or LOC100285899 or LOC103638909 or LOC100281950 or LOC103638909 or LOC103628960 or LOC103638909 or AC197758.3_FG004 or LOC103638909 or AC211164.5_FG004 or LOC103638909 or LOC100216632 or LOC103638909 or LOC100272764 or LOC103638909 or LOC100384634 or LOC103638909 or LOC103642084 or LOC103638909 or LOC100280551 or LOC107548102 or LOC100191905 or LOC107548102 or LOC103635713 or LOC107548102 or LOC100282284 or LOC107548102 or LOC100382459 or LOC107548102 or LOC103633271 or LOC107548102 or LOC100273221 or LOC107548102 or LOC100285899 or LOC107548102 or LOC100281950 or LOC107548102 or LOC103628960 or LOC107548102 or AC197758.3_FG004 or LOC107548102 or AC211164.5_FG004 or LOC107548102 or LOC100216632 or LOC107548102 or LOC100272764 or LOC107548102 or LOC100384634 or LOC107548102 or LOC103642084 or LOC107548102 or LOC100280551 or LOC100191905 or LOC103635713 or LOC100191905 or LOC100282284 or LOC100191905 or LOC100382459 or LOC100191905 or LOC103633271 or LOC100191905 or LOC100273221 or LOC100191905 or LOC100285899 or LOC100191905 or LOC100281950 or LOC100191905 or LOC103628960 or LOC100191905 or AC197758.3_FG004 or LOC100191905 or AC211164.5_FG004 or LOC100191905 or LOC100216632 or LOC100191905 or LOC100272764 or LOC100191905 or LOC100384634 or LOC100191905 or LOC103642084 or LOC100191905 or LOC100280551 or LOC103635713 or LOC100282284 or LOC103635713 or LOC100382459 or LOC103635713 or LOC103633271 or LOC103635713 or LOC100273221 or LOC103635713 or LOC100285899 or LOC103635713 or LOC100281950 or LOC103635713 or LOC103628960 or LOC103635713 or AC197758.3_FG004 or LOC103635713 or AC211164.5_FG004 or LOC103635713 or LOC100216632 or LOC103635713 or LOC100272764 or LOC103635713 or LOC100384634 or LOC103635713 or LOC103642084 or LOC103635713 or LOC100280551 or LOC100282284 or LOC100382459 or LOC100282284 or LOC103633271 or LOC100282284 or LOC100273221 or LOC100282284 or LOC100285899 or LOC100282284 or LOC100281950 or LOC100282284 or LOC103628960 or LOC100282284 or AC197758.3_FG004 or LOC100282284 or AC211164.5_FG004 or LOC100282284 or LOC100216632 or LOC100282284 or LOC100272764 or LOC100282284 or LOC100384634 or LOC100282284 or LOC103642084 or LOC100282284 or LOC100280551 or LOC100382459 or LOC103633271 or LOC100382459 or LOC100273221 or LOC100382459 or LOC100285899 or LOC100382459 or LOC100281950 or LOC100382459 or LOC103628960 or LOC100382459 or AC197758.3_FG004 or LOC100382459 or AC211164.5_FG004 or LOC100382459 or LOC100216632 or LOC100382459 or LOC100272764 or LOC100382459 or LOC100384634 or LOC100382459 or LOC103642084 or LOC100382459 or LOC100280551 or LOC103633271 or LOC100273221 or LOC103633271 or LOC100285899 or LOC103633271 or LOC100281950 or LOC103633271 or LOC103628960 or LOC103633271 or AC197758.3_FG004 or LOC103633271 or AC211164.5_FG004 or LOC103633271 or LOC100216632 or LOC103633271 or LOC100272764 or LOC103633271 or LOC100384634 or LOC103633271 or LOC103642084 or LOC103633271 or LOC100280551 or LOC100273221 or LOC100285899 or LOC100273221 or LOC100281950 or LOC100273221 or LOC103628960 or LOC100273221 or AC197758.3_FG004 or LOC100273221 or AC211164.5_FG004 or LOC100273221 or LOC100216632 or LOC100273221 or LOC100272764 or LOC100273221 or LOC100384634 or LOC100273221 or LOC103642084 or LOC100273221 or LOC100280551 or LOC100285899 or LOC100281950 or LOC100285899 or LOC103628960 or LOC100285899 or AC197758.3_FG004 or LOC100285899 or AC211164.5_FG004 or LOC100285899 or LOC100216632 or LOC100285899 or LOC100272764 or LOC100285899 or LOC100384634 or LOC100285899 or LOC103642084 or LOC100285899 or LOC100280551 or LOC100281950 or LOC103628960 or LOC100281950 or AC197758.3_FG004 or LOC100281950 or AC211164.5_FG004 or LOC100281950 or LOC100216632 or LOC100281950 or LOC100272764 or LOC100281950 or LOC100384634 or LOC100281950 or LOC103642084 or LOC100281950 or LOC100280551 or LOC103628960 or AC197758.3_FG004 or LOC103628960 or AC211164.5_FG004 or LOC103628960 or LOC100216632 or LOC103628960 or LOC100272764 or LOC103628960 or LOC100384634 or LOC103628960 or LOC103642084 or LOC103628960 or LOC100280551 or AC197758.3_FG004 or AC211164.5_FG004 or AC197758.3_FG004 or LOC100216632 or AC197758.3_FG004 or LOC100272764 or AC197758.3_FG004 or LOC100384634 or AC197758.3_FG004 or LOC103642084 or AC197758.3_FG004 or LOC100280551 or AC211164.5_FG004 or LOC100216632 or AC211164.5_FG004 or LOC100272764 or AC211164.5_FG004 or LOC100384634 or AC211164.5_FG004 or LOC103642084 or AC211164.5_FG004 or LOC100280551 or LOC100216632 or LOC100272764 or LOC100216632 or LOC100384634 or LOC100216632 or LOC103642084 or LOC100216632 or LOC100280551 or LOC100272764 or LOC100384634 or LOC100272764 or LOC103642084 or LOC100272764 or LOC100280551 or LOC100384634 or LOC103642084 or LOC100384634 or LOC100280551 or LOC103642084 or LOC100280551 | -